One subsystem of 2015_03_23_model (marichards/methanococcus), a genome-scale metabolic model of an organism or community that the file does not name: 3 reactions and 3 genes.
The model file names no subsystems; reactions are grouped by the subsystem or pathway that their identifiers have in BiGG, VMH, KEGG or MetaCyc, so a group may be only a fragment of its pathway.

1. ATP:pyruvate,water phosphotransferase, EC 2.7.9.2
   H2O + ATP + Pyruvate => H + Phosphate + Phosphoenolpyruvate + AMP  (cytosol)
   Genes: mmp1094

2. Acetyl-CoA:formate C-acetyltransferase, EC 2.3.1.54
   CoA + Pyruvate => Acetyl-CoA + Formate  (cytosol)
   Genes: mmp0580

3. (S)-Malate:NADP+ oxidoreductase, EC 1.1.1.82
   H + NADPH + Oxaloacetate => NADP + L-Malate  (cytosol)
   Genes: mmp0645

Genes: mmp1094, mmp0580, mmp0645

Subsystem: Pyruvate metabolism